# Flagellar assembly - Borreliella garinii SZ
KEGG pathway bgs02040
Organism: Borreliella garinii SZ (Prokaryotes > Bacteria > Spirochaetota > Borreliella)
The steps and any description are KEGG's general ones. This genome's genes are matched to them by orthology.
Class: Cellular Processes > Cell motility

Genes:
fliE (X921_02840): flagellar hook-basal body protein FliE [K02408]
X921_02845: flagellar M-ring protein FliF [K02409]
X921_02850: flagellar motor switch protein FliG [K02410]
X921_03205: flagellar motor switch protein FliG [K02410]
X921_02855: flagellar assembly protein FliH [K02411]
fliI (X921_02860): ATP synthase [K02412; EC 7.4.2.8]
fliL (X921_02905): flagellar basal body-associated protein FliL [K02415]
X921_02910: flagellar motor switch protein FliM [K02416]
X921_02915: flagellar motor switch protein FliN [K02417]
X921_02920: flagellar biosynthesis protein FliZ [K02418]
X921_02925: flagellar biosynthesis protein flip [K02419]
X921_02930: flagellar biosynthesis protein FliQ [K02420]
X921_02935: flagellar biosynthesis protein FliR [K02421]
flhA (X921_02945): flagellar biosynthesis protein FlhA [K02400]
X921_02940: flagellar biosynthesis protein FlhB [K02401]
flgB (X921_02830): flagellar basal body rod protein FlgB [K02387]
flgC (X921_02835): flagellar basal body rod protein FlgC [K02388]
X921_02880: flagellar basal body rod modification protein FlgD [K02389]
X921_02885: flagellar hook protein FlgE [K02390]
X921_00355: flagellar basal body rod protein FlgC [K02391]
flgG (X921_00360): flagellar basal body rod protein FlgG [K02392]
flgI (X921_00370): flagellar basal body P-ring biosynthesis protein FlgA [K02394]
X921_00375: muramidase [K02395]
X921_03420: flagellar hook protein FlgK [K02396]
X921_03415: flagellar hook protein FlgL [K02397]
X921_03585: flagellin [K02406]
fliD (X921_03580): flagellar hook-associated protein FliD [K02407]
X921_01530: flagellar biosynthesis protein FliS [K02422]
X921_02895: Motility protein A [K02556]
X921_02900: flagellar motor protein MotB [K02557]
X921_00675: RNA polymerase sigma factor RpoD [K03086]
X921_02025: RNA polymerase sigma54 factor [K03092]
